De Novo Triacylglycerol Biosynthesis TG(16:1(9Z)/20:1(11Z)/20:3(5Z,8Z,11Z)) (SMP0089676, PW090696)

Organism: Rattus norvegicus
Category: Metabolic

Summary:
A triglyceride (TG, triacylglycerol, TAG, or triacylglyceride) is an ester derived from glycerol and three fatty acids. Triglycerides are the main constituents of body fat in humans and other animals, as well as vegetable fat. They are also present in the blood to enable the bidirectional transference of adipose fat and blood glucose from the liver, and are a major component of human skin oils (Wikipedia). De novo biosynthesis of triglycerides is also known as the phosphatidic acid pathway, and it is mainly associated with the liver and adipose tissue. All membrane-localized enzymes are coloured dark green in the image. First, dihydroxyacetone phosphate (or glycerone phosphate) from glycolysis is used by the cytosolic enzyme glycerol-3-phosphate dehydrogenase [NAD(+)] to synthesize sn-glycerol 3-phosphate. Second, the mitochondrial outer membrane enzyme glycerol-3-phosphate acyltransferase esterifies an acyl-group to the sn-1 position of sn-glycerol 3-phosphate to form 1-acyl-sn-glycerol 3-phosphate (lysophosphatidic acid or LPA). The next three steps are localized to the endoplasmic reticulum membrane. The enzyme 1-acyl-sn-glycerol-3-phosphate acyltransferase converts LPA into phosphatidic acid (1,2-diacyl-sn-glycerol 3-phosphate) by esterifying an acyl-group to the sn-2 position of the glycerol backbone. Next, magnesium-dependent phosphatidate phosphatase catalyzes the conversion of phosphatidic acid into diacylglycerol. Last, the enzyme diacylglycerol O-acyltransferase synthesizes triacylglycerol from diacylglycerol and a fatty acyl-CoA.

Steps:
1. NADH + Dihydroxyacetone phosphate + Hydrogen Ion => NAD + Glycerol 3-phosphate; enzyme: Glycerol-3-phosphate dehydrogenase [NAD(+)], cytoplasmic (Gpd1l)
2. Palmitoleyl-CoA + Glycerol 3-phosphate => Coenzyme A + LPA(16:1(9Z)/0:0); enzyme: Glycerol-3-phosphate acyltransferase 2, mitochondrial (Gpat2)
3. Transport: LPA(16:1(9Z)/0:0) [Mitochondrial Outer Membrane] => LPA(16:1(9Z)/0:0) [Endoplasmic Reticulum Membrane]
4. Gondoyl-CoA + LPA(16:1(9Z)/0:0) => Coenzyme A + PA(16:1(9Z)/20:1(11Z)); enzyme: 1-acylglycerol-3-phosphate O-acyltransferase 1
5. PA(16:1(9Z)/20:1(11Z)) + Water => DG(16:1(9Z)/20:1(11Z)/0:0) + Phosphate; enzyme: Lipin 2
6. DG(16:1(9Z)/20:1(11Z)/0:0) + Meadoyl-CoA => Coenzyme A + TG(16:1(9Z)/20:1(11Z)/20:3(5Z,8Z,11Z)); enzyme: Diacylglycerol O-acyltransferase (Dgat1)

Linked pathways:
Glycolysis via Dihydroxyacetone phosphate

Proteins:
Glycerol-3-phosphate dehydrogenase [NAD(+)] (Gpd1l, D3ZAP9); Glycerol-3-phosphate acyltransferase 2, mitochondrial (Gpat2, D3ZI76); 1-acylglycerol-3-phosphate O-acyltransferase 1; Lipin 2; Diacylglycerol O-acyltransferase 1 (Dgat1, Q9ERM3)

Metabolites:
Coenzyme A; DG(16:1(9Z)/20:1(11Z)/0:0); Dihydroxyacetone phosphate; Glycerol 3-phosphate; Gondoyl-CoA; Hydrogen Ion; LPA(16:1(9Z)/0:0); Meadoyl-CoA; NAD; NADH; PA(16:1(9Z)/20:1(11Z)); Palmitoleyl-CoA; Phosphate; TG(16:1(9Z)/20:1(11Z)/20:3(5Z,8Z,11Z)); Water